One subsystem of NT5052 (franciscozorrilla/melanie_screen_GEMs), a genome-scale metabolic model of an organism or community that the file does not name: 14 reactions and 5 genes.
The model file names no subsystems; reactions are grouped by the subsystem or pathway that their identifiers have in BiGG, VMH, KEGG or MetaCyc, so a group may be only a fragment of its pathway.

- Acetoacetyl-ACP + 11 H+ + 3 Malonyl-[acyl-carrier protein] + 8 Nicotinamide adenine dinucleotide phosphate - reduced => 3 Acyl carrier protein + 3 CO2 + Decanoyl-ACP (n-C10:0ACP) + 4 H2O + 8 Nicotinamide adenine dinucleotide phosphate in the cytosol. Fatty acid biosynthesis (n-C10:0), encoded by NZ_JADNLF010000011_1_90 or (NZ_JADNLF010000011_1_90 and NZ_JADNLF010000016_1_9).
- Decanoyl-ACP (n-C10:0ACP) + 3 H+ + Malonyl-[acyl-carrier protein] + 2 Nicotinamide adenine dinucleotide phosphate - reduced => Acyl carrier protein + CO2 + Dodecanoyl-ACP (n-C12:0ACP) + H2O + 2 Nicotinamide adenine dinucleotide phosphate in the cytosol. Fatty acid biosynthesis (n-C12:0), encoded by NZ_JADNLF010000011_1_90 or (NZ_JADNLF010000011_1_90 and NZ_JADNLF010000016_1_9).
- Dodecanoyl-ACP (n-C12:0ACP) + 3 H+ + Malonyl-[acyl-carrier protein] + 2 Nicotinamide adenine dinucleotide phosphate - reduced => Acyl carrier protein + CO2 + H2O + Myristoyl-ACP (n-C14:0ACP) + 2 Nicotinamide adenine dinucleotide phosphate in the cytosol. Fatty acid biosynthesis (n-C14:0), encoded by NZ_JADNLF010000011_1_90 or (NZ_JADNLF010000011_1_90 and NZ_JADNLF010000016_1_9).
- 3 H+ + Malonyl-[acyl-carrier protein] + Myristoyl-ACP (n-C14:0ACP) + 2 Nicotinamide adenine dinucleotide phosphate - reduced => Acyl carrier protein + CO2 + H2O + 2 Nicotinamide adenine dinucleotide phosphate + Palmitoyl-ACP (n-C16:0ACP) in the cytosol. Fatty acid biosynthesis (n-C16:0), encoded by NZ_JADNLF010000011_1_90 or (NZ_JADNLF010000011_1_90 and NZ_JADNLF010000016_1_9).
- 3 H+ + Malonyl-[acyl-carrier protein] + 2 Nicotinamide adenine dinucleotide phosphate - reduced + Palmitoyl-ACP (n-C16:0ACP) => Acyl carrier protein + CO2 + H2O + 2 Nicotinamide adenine dinucleotide phosphate + Octadecanoyl-ACP (n-C18:0ACP) in the cytosol. Fatty acid biosynthesis (n-C18:0), encoded by NZ_JADNLF010000011_1_90 or (NZ_JADNLF010000011_1_90 and NZ_JADNLF010000016_1_9).
- 3 H+ + Malonyl-[acyl-carrier protein] + 2 Nicotinamide adenine dinucleotide phosphate - reduced + Octadecanoyl-ACP (n-C18:0ACP) => Acyl carrier protein + CO2 + H2O + 2 Nicotinamide adenine dinucleotide phosphate + Eicosanoyl-ACP (n-C20:0) in the cytosol. Fatty acid biosynthesis (n-C20:0), encoded by NZ_JADNLF010000011_1_90 or (NZ_JADNLF010000011_1_90 and NZ_JADNLF010000016_1_9).
- 2 H+ + Malonyl-[acyl-carrier protein] + Nicotinamide adenine dinucleotide phosphate - reduced + Palmitoyl-ACP (n-C16:0ACP) => Acyl carrier protein + CO2 + H2O + Nicotinamide adenine dinucleotide phosphate + Cis-octadec-11-enoyl-[acyl-carrier protein] (n-C18:1) in the cytosol. Fatty acid biosynthesis (n-C18:1), encoded by NZ_JADNLF010000011_1_90 or (NZ_JADNLF010000011_1_90 and NZ_JADNLF010000016_1_9).
- 2 H+ + Malonyl-[acyl-carrier protein] + Nicotinamide adenine dinucleotide phosphate - reduced + Palmitoyl-ACP (n-C16:0ACP) => (R)-3-Hydroxyoctadecanoyl-[acyl-carrier protein] + Acyl carrier protein + CO2 + Nicotinamide adenine dinucleotide phosphate in the cytosol. KAS HP2, encoded by NZ_JADNLF010000011_1_90 or (NZ_JADNLF010000011_1_90 and NZ_JADNLF010000016_1_9).
- 2 H+ + Malonyl-[acyl-carrier protein] + Myristoyl-ACP (n-C14:0ACP) + Nicotinamide adenine dinucleotide phosphate - reduced => Acyl carrier protein + CO2 + H2O + Cis-hexadec-9-enoyl-[acyl-carrier protein] (n-C16:1) + Nicotinamide adenine dinucleotide phosphate in the cytosol. Fatty acid biosynthesis (n-C16:1), encoded by NZ_JADNLF010000011_1_90 or (NZ_JADNLF010000011_1_90 and NZ_JADNLF010000016_1_9).
- 2 H+ + Malonyl-[acyl-carrier protein] + Myristoyl-ACP (n-C14:0ACP) + Nicotinamide adenine dinucleotide phosphate - reduced => R-3-hydroxypalmitoyl-[acyl-carrier protein] + Acyl carrier protein + CO2 + Nicotinamide adenine dinucleotide phosphate in the cytosol. KAS HP, encoded by NZ_JADNLF010000011_1_90 or (NZ_JADNLF010000011_1_90 and NZ_JADNLF010000016_1_9).
- Dodecanoyl-ACP (n-C12:0ACP) + 2 H+ + Malonyl-[acyl-carrier protein] + Nicotinamide adenine dinucleotide phosphate - reduced => Acyl carrier protein + CO2 + H2O + Nicotinamide adenine dinucleotide phosphate + Cis-tetradec-7-enoyl-[acyl-carrier protein] (n-C14:1) in the cytosol. Fatty acid biosynthesis (n-C14:1), encoded by NZ_JADNLF010000011_1_90 or (NZ_JADNLF010000011_1_90 and NZ_JADNLF010000016_1_9).
- Acetyl-CoA + 23 H+ + 8 Malonyl-CoA + 16 Nicotinamide adenine dinucleotide phosphate - reduced => 8 CO2 + 9 Coenzyme A + 7 H2O + 16 Nicotinamide adenine dinucleotide phosphate + Octadecanoate (n-C18:0) in the cytosol. B-ketoacyl synthetase (octadecanoate) (EC 2.3.1.41), encoded by (NZ_JADNLF010000002_1_3 and NZ_JADNLF010000005_1_185) or (NZ_JADNLF010000003_1_102 and NZ_JADNLF010000005_1_185 and NZ_JADNLF010000016_1_9) or (NZ_JADNLF010000002_1_3 and NZ_JADNLF010000003_1_102 and NZ_JADNLF010000005_1_185 and NZ_JADNLF010000016_1_9).
- Acetyl-CoA + 22 H+ + 8 Malonyl-CoA + 15 Nicotinamide adenine dinucleotide phosphate - reduced => 8 CO2 + 9 Coenzyme A + 7 H2O + 15 Nicotinamide adenine dinucleotide phosphate + Octadecenoate (n-C18:1) in the cytosol. B-ketoacyl synthetase (n-C18:1), encoded by (NZ_JADNLF010000002_1_3 and NZ_JADNLF010000005_1_185) or (NZ_JADNLF010000003_1_102 and NZ_JADNLF010000005_1_185 and NZ_JADNLF010000016_1_9) or (NZ_JADNLF010000002_1_3 and NZ_JADNLF010000003_1_102 and NZ_JADNLF010000005_1_185 and NZ_JADNLF010000016_1_9).
- Acetyl-CoA + 19 H+ + 7 Malonyl-CoA + 13 Nicotinamide adenine dinucleotide phosphate - reduced => 7 CO2 + 8 Coenzyme A + 6 H2O + Hexadecenoate (n-C16:1) + 13 Nicotinamide adenine dinucleotide phosphate in the cytosol. B-ketoacyl synthetase (n-C16:1), encoded by (NZ_JADNLF010000002_1_3 and NZ_JADNLF010000005_1_185) or (NZ_JADNLF010000003_1_102 and NZ_JADNLF010000005_1_185 and NZ_JADNLF010000016_1_9) or (NZ_JADNLF010000002_1_3 and NZ_JADNLF010000003_1_102 and NZ_JADNLF010000005_1_185 and NZ_JADNLF010000016_1_9).

Subsystem: Fatty acid synthesis